One subsystem of Erythranthe_guttata_SEED_model (dengxiao01/model_contorl), a genome-scale metabolic model of Erythranthe guttata: 4 reactions and 4 genes.
The model file names no subsystems; reactions are grouped by the subsystem or pathway that their identifiers have in BiGG, VMH, KEGG or MetaCyc, so a group may be only a fragment of its pathway.

1. Sulfite:oxygen oxidoreductase, EC 1.8.3.1
   H2O + O2 + Sulfite => H2O2 + Sulfate + H+  (peroxisome_0)
   Genes: Migut.F00068.1 or Migut.K01461.1

2. AMP sulfite glutathione disulfide oxidoreductase adenosine 5 phosphosulfate forming, EC 1.8.4.9
   2 GSH + APS => AMP + H+ + Sulfite + Oxidized glutathione  (cytosol_0)
   Genes: Migut.M01329.1 or Migut.H01574.1

3. Sulfite:oxygen oxidoreductase, EC 1.8.3.1
   H2O + O2 + Sulfite => H2O2 + Sulfate + H+  (cytosol_0)
   Genes: Migut.F00068.1 or Migut.K01461.1

4. AMP sulfite glutathione disulfide oxidoreductase adenosine 5 phosphosulfate forming d0, EC 1.8.4.9
   2 GSH + APS => AMP + H+ + Sulfite + Oxidized glutathione  (stroma_0)
   Genes: Migut.M01329.1 or Migut.H01574.1

Genes: Migut.F00068.1, Migut.K01461.1, Migut.M01329.1, Migut.H01574.1

Subsystem: Sulfur metabolism